SRR9205621.asm1 (Gibbons-Lab/2021_microbiome_course_data): Glycine and Serine Metabolism
Organism: an organism or community that the file does not name
14 reactions and 15 genes.
The model file names no subsystems; reactions are grouped by the subsystem or pathway that their identifiers have in BiGG, VMH, KEGG or MetaCyc, so a group may be only a fragment of its pathway.

- 4-Hydroxy-L-threonine <-> Glycolaldehyde + Glycine in the cytosol. 4-hydroxy-L-threonine aldolase, no gene assigned.
- L-Serine + 5,6,7,8-Tetrahydrofolate <-> Glycine + H2O + 5,10-Methylenetetrahydrofolate in the cytosol. Glycine hydroxymethyltransferase, reversible (EC 2.1.2.1), encoded by k141_58_58.
- Acetyl-CoA + Glycine <-> L-2-Amino-3-oxobutanoate + CoA in the cytosol. Glycine C-acetyltransferase (EC 2.3.1.29, 2.3.1.37), encoded by k141_49_169.
- (S)-2-Hydroxyglutarate + NAD+ <-> 2-Oxoglutarate + H+ + NADH in the cytosol. (S)-alpha-hydroxyglutarate dehydrogenase (EC 1.1.1.272, 1.1.1.399), encoded by k141_46_44.
- NADP+ + D-Serine <-> 2-Aminomalonate semialdehyde + H+ + NADPH in the cytosol. D-serine dehydrogenase, encoded by k141_26_165.
- NADP+ + L-Serine <-> 2-Aminomalonate semialdehyde + H+ + NADPH in the cytosol. L-serine dehydrogenase (EC 1.1.1.276), encoded by k141_26_165.
- L-Aspartate 4-semialdehyde + H+ + NADH -> L-Homoserine + NAD+ in the cytosol. Homoserine dehydrogenase  NADH   irreversible (EC 1.1.1.3), encoded by k141_24_127.
- 3-Phospho-D-glycerate + NAD+ -> 3-Phosphohydroxypyruvate + H+ + NADH in the cytosol. Phosphoglycerate dehydrogenase (EC 1.1.1.95), encoded by k141_24_116 or k141_24_158 or k141_38_55 or k141_46_44.
- 3-Phosphohydroxypyruvate + L-Glutamate -> 2-Oxoglutarate + O-Phospho-L-serine in the cytosol. Phosphoserine transaminase (EC 2.6.1.52), encoded by k141_24_159.
- H2O + O-Phospho-L-serine -> Phosphate + L-Serine in the cytosol. Phosphoserine phosphatase (L-serine) (EC 3.1.3.3), encoded by k141_24_217.
- L-Serine -> Ammonium + Pyruvate in the cytosol. L-serine deaminase (EC 4.3.1.15, 4.3.1.17, 4.3.1.19), encoded by k141_46_67 or k141_47_8.
- H2O + O-Phospho-L-serine -> Phosphate + L-Serine in the periplasm. Phospho-L-serine phosphatase (periplasmic) (EC 3.1.3.3), encoded by k141_35_4.
- D-Serine -> Ammonium + Pyruvate in the cytosol. D-serine deaminase (EC 4.3.1.18), encoded by k141_46_67.
- NAD+ + L-Threonine -> L-2-Amino-3-oxobutanoate + H+ + NADH in the cytosol. L-threonine dehydrogenase (EC 1.1.1.103), encoded by k141_19_99 or k141_49_27.